Atrazine degradation in Lacticaseibacillus paracasei
Subsystem of Lactobacillus paracasei strain DmW_181 (Tjmoutinho/Lactobacillus), a genome-scale metabolic model of Lacticaseibacillus paracasei. It holds 4 reactions and 2 genes.
The model file names no subsystems; reactions are grouped by the subsystem or pathway that their identifiers have in BiGG, VMH, KEGG or MetaCyc, so a group may be only a fragment of its pathway.

reaction | equation | compartment | EC | gene rule | PMID
rxn04779_c: rxn04779 | H2O + H+ + Cyromazine <=> NH3 + N-Cyclopropylammeline | cytosol | 3.5.4.- | 1597__SBML_DOTpSBML_DOT__peg_._1120 | -
rxn04780_c: rxn04780 | H2O + H+ + N-Cyclopropylammeline <=> NH3 + N-Cyclopropylammelide | cytosol | 3.5.4.- | 1597__SBML_DOTpSBML_DOT__peg_._1120 | -
rxn04781_c: rxn04781 | H2O + H+ + N-Cyclopropylammelide <=> Cyanuric acid + Cyclopropylamine | cytosol | 3.5.4.- | 1597__SBML_DOTpSBML_DOT__peg_._1120 | -
rxn03849_c: biuret amidohydrolase | H2O + Biuret <=> NH3 + Allophanate | cytosol | 3.5.1.84 | 1597__SBML_DOTpSBML_DOT__peg_._941 | -

Genes: 1597__SBML_DOTpSBML_DOT__peg_._1120, 1597__SBML_DOTpSBML_DOT__peg_._941